# Cardiolipin Biosynthesis CL(8:0/12:0/13:0/25:0) (SMP0304923)

Organism: Mus musculus
Category: Metabolite Pathway / Metabolic

## Reactions among these elements
1. Dihydroxyacetone phosphate + NADH => Glycerol 3-phosphate + NAD; catalyst: Glycerol-3-phosphate dehydrogenase [NAD(+)], cytoplasmic (Gpd1)
2. Octanoyl-CoA + Glycerol 3-phosphate => Coenzyme A + LysoPA(8:0/0:0); catalyst: Glycerol-3-phosphate acyltransferase (Gpam)
3. LysoPA(8:0/0:0) + Lauroyl-CoA => Coenzyme A + PA(8:0/12:0); catalyst: 1-Acyl-sn-glycerol-3-phosphate acyltransferase epsilon

## Proteins
Glycerol-3-phosphate dehydrogenase [NAD(+)], cytoplasmic (Gpd1, P13707); Glycerol-3-phosphate dehydrogenase [NAD(+)], cytoplasmic (Gpd1, Q5DTS5); 1-Acyl-sn-glycerol-3-phosphate acyltransferase epsilon (Agpat5, Q9D1E8); 1-acyl-sn-glycerol-3-phosphate acyltransferase epsilon (Agpat5, Q8CGN6); Phosphatidate cytidylyltransferase 2 (Cds2, Q99L43); Phosphatidate cytidylyltransferase 2 (Cds2, Q6NSU1); CDP-diacylglycerol--glycerol-3-phosphate 3-phosphatidyltransferase, mitochondrial (Pgs1, Q8BHF7); CDP-diacylglycerol--glycerol-3-phosphate 3-phosphatidyltransferase, mitochondrial (Pgs1, Q8R4R7); Phosphatidylglycerophosphatase and protein-tyrosine phosphatase 1 (Ptpmt1, Q66GT5); Phosphatidylglycerophosphatase and protein-tyrosine phosphatase 1 (Ptpmt1, Q9D622); Glycerol-3-phosphate acyltransferase; Cardiolipin synthase

## Genes in the diagram
Gpam, Crls1

## Metabolites
Coenzyme A; Cytidine monophosphate; Cytidine triphosphate; Dihydroxyacetone phosphate; Glycerol 3-phosphate; Hydrogen Ion; Lauroyl-CoA; LysoPA(8:0/0:0); NAD; NADH; Octanoyl-CoA; PA(8:0/12:0); PG(16:0/16:0); Phosphate; Pyrophosphate; Water

## Description
Cardiolipin (CL) is an important component of the inner mitochondrial membrane where it constitutes about 20% of the total lipid composition. It is essential for the optimal function of numerous enzymes that are involved in mitochondrial energy metabolism (Wikipedia). Cardiolipin biosynthesis occurs mainly in the mitochondria, but there also exists an alternative synthesis route for CDP-diacylglycerol that takes place in the endoplasmic reticulum. This second route may supplement this pathway. All membrane-localized enzymes are coloured dark green in the image. First, dihydroxyacetone phosphate (or glycerone phosphate) from glycolysis is used by the cytosolic enzyme glycerol-3-phosphate dehydrogenase [NAD(+)] to synthesize sn-glycerol 3-phosphate. Second, the mitochondrial outer membrane enzyme glycerol-3-phosphate acyltransferase esterifies an acyl-group to the sn-1 position of sn-glycerol 3-phosphate to form 1-acyl-sn-glycerol 3-phosphate (lysophosphatidic acid or LPA). Third, the enzyme 1-acyl-sn-glycerol-3-phosphate acyltransferase converts LPA into phosphatidic acid (PA or 1,2-diacyl-sn-glycerol 3-phosphate) by esterifying an acyl-group to the sn-2 position of the glycerol backbone. PA is then transferred to the inner mitochondrial membrane to continue cardiolipin synthesis. Fourth, magnesium-dependent phosphatidate cytidylyltransferase catalyzes the conversion of PA into CDP-diacylglycerol. Fifth, CDP-diacylglycerol--glycerol-3-phosphate 3-phosphatidyltransferase synthesizes phosphatidylglycerophosphate (PGP). Sixth, phosphatidylglycerophosphatase and protein-tyrosine phosphatase dephosphorylates PGP to form phosphatidylglycerol (PG). Last, cardiolipin synthase catalyzes the synthesis of cardiolipin by transferring a phosphatidyl group from a second CDP-diacylglycerol to PG. It requires a divalent metal cation cofactor.

## References
PMID 3027100, PMID 3755721, PMID 3015943, PMID 1721057, PMID 16682971, PMID 16141072